A KEGG organism pathway
Organism: Weissella ceti WS105 (Prokaryotes > Bacteria > Bacilli > Weissella)
Derived from the reference map by orthology, which does not show that the pathway is active here.

## Reaction sequence 1
1. UMP <=> UDP. ATP + UMP <=> ADP + UDP (R00158, EC 2.7.4.22). Catalysed by uridylate kinase: WS105_0819.
2. UDP <=> UTP. ATP + UDP <=> ADP + UTP (R00156, EC 2.7.4.6). Catalysed by nucleoside-diphosphate kinase: WS105_0698.
3. UTP => CTP. ATP + UTP + Ammonia <=> ADP + Orthophosphate + CTP (R00571, EC 6.3.4.2). Catalysed by CTP synthase: WS105_0061. Alternatively: ATP + UTP + L-Glutamine + H2O <=> ADP + Orthophosphate + CTP + L-Glutamate (R00573, EC 6.3.4.2). Catalysed by CTP synthase: WS105_0061.
4. CTP <=> CDP. ATP + CDP <=> ADP + CTP (R00570, EC 2.7.4.6). Catalysed by nucleoside-diphosphate kinase: WS105_0698.

## Reaction sequence 2
1. Pantothenate => D-4'-Phosphopantothenate. ATP + Pantothenate <=> ADP + D-4'-Phosphopantothenate (R03018, EC 2.7.1.33). Catalysed by type I pantothenate kinase: WS105_0853.
2. D-4'-Phosphopantothenate => (R)-4'-Phosphopantothenoyl-L-cysteine. CTP + D-4'-Phosphopantothenate + L-Cysteine <=> CMP + Diphosphate + (R)-4'-Phosphopantothenoyl-L-cysteine (R04231, EC 6.3.2.5). Catalysed by phosphopantothenoylcysteine decarboxylase / phosphopantothenate---cysteine ligase: WS105_0360.
3. (R)-4'-Phosphopantothenoyl-L-cysteine => Pantetheine 4'-phosphate. (R)-4'-Phosphopantothenoyl-L-cysteine <=> Pantetheine 4'-phosphate + CO2 (R03269, EC 4.1.1.36). Catalysed by phosphopantothenoylcysteine decarboxylase / phosphopantothenate---cysteine ligase: WS105_0360.
4. Pantetheine 4'-phosphate => Dephospho-CoA. ATP + Pantetheine 4'-phosphate <=> Diphosphate + Dephospho-CoA (R03035, EC 2.7.7.3). Catalysed by pantetheine-phosphate adenylyltransferase: WS105_0484.
5. Dephospho-CoA => CoA. ATP + Dephospho-CoA <=> ADP + CoA (R00130, EC 2.7.1.24). Catalysed by dephospho-CoA kinase: WS105_0501.

## Reaction sequence 3
1. IMP => N6-(1,2-Dicarboxyethyl)-AMP. GTP + IMP + L-Aspartate <=> GDP + Orthophosphate + N6-(1,2-Dicarboxyethyl)-AMP (R01135, EC 6.3.4.4). Catalysed by adenylosuccinate synthase: WS105_0115.
2. N6-(1,2-Dicarboxyethyl)-AMP => AMP. N6-(1,2-Dicarboxyethyl)-AMP <=> Fumarate + AMP (R01083, EC 4.3.2.2). Catalysed by adenylosuccinate lyase: WS105_0927.
3. AMP => ADP. ATP + AMP <=> 2 ADP (R00127, EC 2.7.4.3). Catalysed by adenylate kinase: WS105_1139.
4. ADP => ATP. ATP + NDP <=> ADP + Nucleoside triphosphate (R00331, EC 2.7.4.6). Catalysed by nucleoside-diphosphate kinase: WS105_0698.

## Reaction sequence 4
1. Tetrahydrofolate => 5,10-Methylenetetrahydrofolate. 5,10-Methylenetetrahydrofolate + Glycine + H2O <=> Tetrahydrofolate + L-Serine (R00945, EC 2.1.2.1). Catalysed by glycine hydroxymethyltransferase: WS105_1203.
2. 5,10-Methylenetetrahydrofolate <=> 5,10-Methenyltetrahydrofolate. 5,10-Methylenetetrahydrofolate + NADP+ <=> 5,10-Methenyltetrahydrofolate + NADPH (R01220, EC 1.5.1.5). Catalysed by methylenetetrahydrofolate dehydrogenase (NADP+) / methenyltetrahydrofolate cyclohydrolase: WS105_0969.
3. 5,10-Methenyltetrahydrofolate <=> 10-Formyltetrahydrofolate. 5,10-Methenyltetrahydrofolate + H2O <=> 10-Formyltetrahydrofolate + H+ (R01655, EC 3.5.4.9). Catalysed by methylenetetrahydrofolate dehydrogenase (NADP+) / methenyltetrahydrofolate cyclohydrolase: WS105_0969.
4. 10-Formyltetrahydrofolate => Tetrahydrofolate. Tetrahydrofolate + Formate + ATP <=> ADP + Orthophosphate + 10-Formyltetrahydrofolate (R00943, EC 6.3.4.3). Catalysed by formate--tetrahydrofolate ligase: WS105_0284, WS105_0737.

## Reaction sequence 5 (genes listed for only part of it)
1. Chorismate <=> Isochorismate (R01717, EC 5.4.4.2). Catalysed by menaquinone-specific isochorismate synthase: WS105_1023.
2. Isochorismate => 2-Succinyl-5-enolpyruvyl-6-hydroxy-3-cyclohexene-1-carboxylate. Isochorismate + 2-Oxoglutarate <=> 2-Succinyl-5-enolpyruvyl-6-hydroxy-3-cyclohexene-1-carboxylate + CO2 (R08165, EC 2.2.1.9). Catalysed by 2-succinyl-5-enolpyruvyl-6-hydroxy-3-cyclohexene-1-carboxylate synthase: WS105_1022.
3. 2-Succinyl-5-enolpyruvyl-6-hydroxy-3-cyclohexene-1-carboxylate => (1R,6R)-6-Hydroxy-2-succinylcyclohexa-2,4-diene-1-carboxylate. 2-Succinyl-5-enolpyruvyl-6-hydroxy-3-cyclohexene-1-carboxylate <=> (1R,6R)-6-Hydroxy-2-succinylcyclohexa-2,4-diene-1-carboxylate + Pyruvate (R08166, EC 4.2.99.20). Catalysed by 2-succinyl-6-hydroxy-2,4-cyclohexadiene-1-carboxylate synthase: WS105_1021.
4. (1R,6R)-6-Hydroxy-2-succinylcyclohexa-2,4-diene-1-carboxylate => 2-Succinylbenzoate. 2-Succinylbenzoate + H2O <=> (1R,6R)-6-Hydroxy-2-succinylcyclohexa-2,4-diene-1-carboxylate (R04031, EC 4.2.1.113). Catalysed by o-succinylbenzoate synthase: WS105_1020.
5. 2-Succinylbenzoate => 2-Succinylbenzoyl-CoA. ATP + 2-Succinylbenzoate + CoA <=> AMP + Diphosphate + 2-Succinylbenzoyl-CoA (R04030, EC 6.2.1.26). Catalysed by o-succinylbenzoate---CoA ligase: WS105_1266.
6. 2-Succinylbenzoyl-CoA => 1,4-Dihydroxy-2-naphthoyl-CoA. 2-Succinylbenzoyl-CoA <=> 1,4-Dihydroxy-2-naphthoyl-CoA + H2O (R07263, EC 4.1.3.36). Catalysed by naphthoate synthase: WS105_1267.
7. 1,4-Dihydroxy-2-naphthoyl-CoA => 1,4-Dihydroxy-2-naphthoate. 1,4-Dihydroxy-2-naphthoyl-CoA + H2O <=> 1,4-Dihydroxy-2-naphthoate + CoA (R07262, EC 3.1.2.28). Catalysed by 1,4-dihydroxy-2-naphthoyl-CoA hydrolase: WS105_1268.
8. 1,4-Dihydroxy-2-naphthoate + all-trans-Polyprenyl diphosphate => Demethylmenaquinol. all-trans-Polyprenyl diphosphate + 1,4-Dihydroxy-2-naphthoate <=> Demethylmenaquinol + Diphosphate + CO2 (R10757, EC 2.5.1.74). Catalysed by 1,4-dihydroxy-2-naphthoate polyprenyltransferase: WS105_1305.
9. Demethylmenaquinol => Menaquinol. Reaction R09736. No gene is listed for this step.

## Reaction sequence 6
1. L-Glutamine => Carbamoyl phosphate. 2 ATP + L-Glutamine + HCO3- + H2O <=> 2 ADP + Orthophosphate + L-Glutamate + Carbamoyl phosphate (R00575, EC 6.3.5.5). Catalysed by carbamoyl-phosphate synthase large subunit: WS105_0215, WS105_0929; carbamoyl-phosphate synthase small subunit: WS105_0214, WS105_0930.
2. Carbamoyl phosphate => N-Carbamoyl-L-aspartate. Carbamoyl phosphate + L-Aspartate <=> Orthophosphate + N-Carbamoyl-L-aspartate (R01397, EC 2.1.3.2). Catalysed by aspartate carbamoyltransferase catalytic subunit: WS105_0212.
3. N-Carbamoyl-L-aspartate => (S)-Dihydroorotate. (S)-Dihydroorotate + H2O <=> N-Carbamoyl-L-aspartate (R01993, EC 3.5.2.3). Catalysed by dihydroorotase: WS105_0213.
4. (S)-Dihydroorotate => Orotate. (S)-Dihydroorotate + Fumarate <=> Orotate + Succinate (R01867, EC 1.3.98.1). Catalysed by dihydroorotate dehydrogenase (fumarate): WS105_0888.
5. Orotate + 5-Phospho-alpha-D-ribose 1-diphosphate => Orotidine 5'-phosphate. Orotidine 5'-phosphate + Diphosphate <=> Orotate + 5-Phospho-alpha-D-ribose 1-diphosphate (R01870, EC 2.4.2.10). Catalysed by orotate phosphoribosyltransferase: WS105_0217.
6. Orotidine 5'-phosphate => UMP. Orotidine 5'-phosphate <=> UMP + CO2 (R00965, EC 4.1.1.23). Catalysed by orotidine-5'-phosphate decarboxylase: WS105_0216.

## Reaction sequence 7 (genes listed for only part of it)
1. Malonyl-[acyl-carrier protein] => Malonyl-[acp] methyl ester. Reaction R09543. No gene is listed for this step.
2. Malonyl-[acp] methyl ester => 3-Ketoglutaryl-[acp] methyl ester. Malonyl-[acp] methyl ester + Malonyl-[acyl-carrier protein] <=> 3-Ketoglutaryl-[acp] methyl ester + CO2 + Acyl-carrier protein (R10115, EC 2.3.1.179). Catalysed by 3-oxoacyl-[acyl-carrier-protein] synthase II: WS105_0561.
3. 3-Ketoglutaryl-[acp] methyl ester => 3-Hydroxyglutaryl-[acp] methyl ester. 3-Ketoglutaryl-[acp] methyl ester + NADPH + H+ <=> 3-Hydroxyglutaryl-[acp] methyl ester + NADP+ (R10116, EC 1.1.1.100). Catalysed by 3-oxoacyl-[acyl-carrier protein] reductase: WS105_0562.
4. 3-Hydroxyglutaryl-[acp] methyl ester => Enoylglutaryl-[acp] methyl ester. 3-Hydroxyglutaryl-[acp] methyl ester <=> Enoylglutaryl-[acp] methyl ester + H2O (R10117, EC 4.2.1.59). Catalysed by 3-hydroxyacyl-[acyl-carrier-protein] dehydratase: WS105_0559, WS105_0569.
5. Enoylglutaryl-[acp] methyl ester => Glutaryl-[acp] methyl ester. Reaction R10118. No gene is listed for this step.
6. Glutaryl-[acp] methyl ester => 3-Ketopimeloyl-[acp] methyl ester. Glutaryl-[acp] methyl ester + Malonyl-[acyl-carrier protein] <=> 3-Ketopimeloyl-[acp] methyl ester + CO2 + Acyl-carrier protein (R10119, EC 2.3.1.179). Catalysed by 3-oxoacyl-[acyl-carrier-protein] synthase II: WS105_0561.
7. 3-Ketopimeloyl-[acp] methyl ester => 3-Hydroxypimeloyl-[acp] methyl ester. 3-Ketopimeloyl-[acp] methyl ester + NADPH + H+ <=> 3-Hydroxypimeloyl-[acp] methyl ester + NADP+ (R10120, EC 1.1.1.100). Catalysed by 3-oxoacyl-[acyl-carrier protein] reductase: WS105_0562.
8. 3-Hydroxypimeloyl-[acp] methyl ester => Enoylpimeloyl-[acp] methyl ester. 3-Hydroxypimeloyl-[acp] methyl ester <=> Enoylpimeloyl-[acp] methyl ester + H2O (R10121, EC 4.2.1.59). Catalysed by 3-hydroxyacyl-[acyl-carrier-protein] dehydratase: WS105_0559, WS105_0569.
9. Enoylpimeloyl-[acp] methyl ester => Pimeloyl-[acyl-carrier protein] methyl ester. Reaction R10122. No gene is listed for this step.
10. Pimeloyl-[acyl-carrier protein] methyl ester => Pimeloyl-[acyl-carrier protein]. Reaction R09725. No gene is listed for this step.

## Further reactions
* L-Glutamate => L-Glutamyl-tRNA(Glu). tRNA(Glu) + L-Glutamate + ATP <=> L-Glutamyl-tRNA(Glu) + Diphosphate + AMP (R05578, EC 6.1.1.24). Catalysed by nondiscriminating glutamyl-tRNA synthetase: WS105_1074.
* Riboflavin => FMN. ATP + Riboflavin <=> ADP + FMN (R00549, EC 2.7.1.26). Catalysed by riboflavin kinase / FMN adenylyltransferase: WS105_0439.
* FMN => FAD. ATP + FMN <=> Diphosphate + FAD (R00161, EC 2.7.7.2). Catalysed by riboflavin kinase / FMN adenylyltransferase: WS105_0439.
* 4-Amino-2-methyl-5-(phosphooxymethyl)pyrimidine => 4-Amino-5-hydroxymethyl-2-methylpyrimidine diphosphate. ATP + 4-Amino-2-methyl-5-(phosphooxymethyl)pyrimidine <=> ADP + 4-Amino-5-hydroxymethyl-2-methylpyrimidine diphosphate (R04509, EC 2.7.4.7). Catalysed by hydroxymethylpyrimidine/phosphomethylpyrimidine kinase: WS105_0578.
* 4-Amino-5-hydroxymethyl-2-methylpyrimidine diphosphate + 2-(2-Carboxy-4-methylthiazol-5-yl)ethyl phosphate => Thiamin monophosphate. 4-Amino-5-hydroxymethyl-2-methylpyrimidine diphosphate + 2-(2-Carboxy-4-methylthiazol-5-yl)ethyl phosphate <=> Thiamin monophosphate + Diphosphate + CO2 (R10712, EC 2.5.1.3). Catalysed by thiamine-phosphate pyrophosphorylase: WS105_0577.
* Nicotinate D-ribonucleotide => Deamino-NAD+. ATP + Nicotinate D-ribonucleotide <=> Diphosphate + Deamino-NAD+ (R03005, EC 2.7.7.18). Catalysed by nicotinate-nucleotide adenylyltransferase: WS105_0983.
* Deamino-NAD+ => NAD+. ATP + Deamino-NAD+ + Ammonia <=> AMP + Diphosphate + NAD+ (R00189, EC 6.3.1.5). Catalysed by NAD+ synthase: WS105_1128.
* D-Fructose 6-phosphate => D-Mannose 6-phosphate. D-Mannose 6-phosphate <=> D-Fructose 6-phosphate (R00772, EC 5.3.1.8). Catalysed by mannose-6-phosphate isomerase: WS105_1210.
* Dihydropteroate => Dihydrofolate. ATP + Dihydropteroate + L-Glutamate <=> ADP + Orthophosphate + Dihydrofolate (R02237, EC 6.3.2.12, 6.3.2.17). Catalysed by dihydrofolate synthase / folylpolyglutamate synthase: WS105_0877, WS105_0992.
* Dihydrofolate <=> Tetrahydrofolate. Tetrahydrofolate + NAD+ <=> Dihydrofolate + NADH + H+ (R00936, EC 1.5.1.3). Catalysed by dihydrofolate reductase: WS105_0809.
* Dihydrofolate <=> Tetrahydrofolate. Tetrahydrofolate + NADP+ <=> Dihydrofolate + NADPH + H+ (R00939, EC 1.5.1.3). Catalysed by dihydrofolate reductase: WS105_0809.
* D-Glucose 1-phosphate => UDP-glucose. UTP + D-Glucose 1-phosphate <=> Diphosphate + UDP-glucose (R00289, EC 2.7.7.9). Catalysed by UTP--glucose-1-phosphate uridylyltransferase: WS105_0190.
* Thiamine => Thiamin diphosphate. ATP + Thiamine <=> AMP + Thiamin diphosphate (R00619, EC 2.7.6.2). Catalysed by thiamine pyrophosphokinase: WS105_0324.
* 4-Methyl-5-(2-phosphooxyethyl)thiazole + 4-Amino-5-hydroxymethyl-2-methylpyrimidine diphosphate => Thiamin monophosphate. 4-Amino-5-hydroxymethyl-2-methylpyrimidine diphosphate + 4-Methyl-5-(2-phosphooxyethyl)thiazole <=> Diphosphate + Thiamin monophosphate (R03223, EC 2.5.1.3). Catalysed by thiamine-phosphate pyrophosphorylase: WS105_0577.
* NAD+ => NADP+. ATP + NAD+ <=> ADP + NADP+ (R00104, EC 2.7.1.23). Catalysed by NAD+ kinase: WS105_0427.
* Dihydrofolate <=> Folate. Dihydrofolate + NAD+ <=> Folate + NADH + H+ (R02235, EC 1.5.1.3). Catalysed by dihydrofolate reductase: WS105_0809.
* Folate => Tetrahydrofolate. Tetrahydrofolate + 2 NAD+ <=> Folate + 2 NADH + 2 H+ (R00937, EC 1.5.1.3). Catalysed by dihydrofolate reductase: WS105_0809.
* Tetrahydrofolate <=> THF-L-glutamate. ATP + Tetrahydrofolate + L-Glutamate <=> ADP + Orthophosphate + THF-L-glutamate (R00942, EC 6.3.2.17). Catalysed by dihydrofolate synthase / folylpolyglutamate synthase: WS105_0877, WS105_0992.
* Folate => Tetrahydrofolate. Tetrahydrofolate + 2 NADP+ <=> Folate + 2 NADPH + 2 H+ (R00940, EC 1.5.1.3). Catalysed by dihydrofolate reductase: WS105_0809.
* Dihydrofolate <=> Folate. Dihydrofolate + NADP+ <=> Folate + NADPH + H+ (R02236, EC 1.5.1.3). Catalysed by dihydrofolate reductase: WS105_0809.
* Thiamine => 5-(2-Hydroxyethyl)-4-methylthiazole + 4-Amino-5-hydroxymethyl-2-methylpyrimidine. Thiamine + H2O <=> 4-Amino-5-hydroxymethyl-2-methylpyrimidine + 5-(2-Hydroxyethyl)-4-methylthiazole + H+ (R02133, EC 3.5.99.2). Catalysed by thiaminase (transcriptional activator TenA): WS105_0576.
* 4-Amino-5-hydroxymethyl-2-methylpyrimidine => 4-Amino-2-methyl-5-(phosphooxymethyl)pyrimidine. ATP + 4-Amino-5-hydroxymethyl-2-methylpyrimidine <=> ADP + 4-Amino-2-methyl-5-(phosphooxymethyl)pyrimidine (R03471, EC 2.7.1.49). Catalysed by hydroxymethylpyrimidine/phosphomethylpyrimidine kinase: WS105_0578.
* 5-(2-Hydroxyethyl)-4-methylthiazole => 4-Methyl-5-(2-phosphooxyethyl)thiazole. ATP + 5-(2-Hydroxyethyl)-4-methylthiazole <=> ADP + 4-Methyl-5-(2-phosphooxyethyl)thiazole (R04448, EC 2.7.1.50). Catalysed by hydroxyethylthiazole kinase: WS105_0579.
* Enzyme N6-(dihydrolipoyl)lysine <=> Enzyme N6-(lipoyl)lysine. Enzyme N6-(dihydrolipoyl)lysine + NAD+ <=> Enzyme N6-(lipoyl)lysine + NADH + H+ (R07618, EC 1.8.1.4). Catalysed by dihydrolipoyl dehydrogenase: WS105_0717.
* Pyridoxal <=> Pyridoxal phosphate. ATP + Pyridoxal <=> ADP + Pyridoxal phosphate (R00174, EC 2.7.1.35). Catalysed by pyridoxine kinase: WS105_0781.
* L-Methionine => S-Adenosyl-L-methionine. Orthophosphate + Diphosphate + S-Adenosyl-L-methionine <=> ATP + L-Methionine + H2O (R00177, EC 2.5.1.6). Catalysed by S-adenosylmethionine synthetase: WS105_0027.
* Nicotinate => Nicotinate D-ribonucleotide. Nicotinate D-ribonucleotide + Diphosphate + ADP + Orthophosphate <=> Nicotinate + 5-Phospho-alpha-D-ribose 1-diphosphate + ATP + H2O + H+ (R01724, EC 6.3.4.21). Catalysed by nicotinate phosphoribosyltransferase: WS105_1129.
* Pyridoxine <=> Pyridoxine phosphate. ATP + Pyridoxine <=> ADP + Pyridoxine phosphate (R01909, EC 2.7.1.35). Catalysed by pyridoxine kinase: WS105_0781.
* Octanoic acid => [Lipoyl-carrier protein E2]-N6-octanoyl-L-lysine. ATP + Octanoic acid + Lipoyl-carrier protein E2 <=> [Lipoyl-carrier protein E2]-N6-octanoyl-L-lysine + AMP + Diphosphate (R12429, EC 6.3.1.20). Catalysed by lipoate---protein ligase: WS105_0721.
* 7,8-Dihydrobiopterin => Tetrahydrobiopterin. Tetrahydrobiopterin + NADP+ <=> 7,8-Dihydrobiopterin + NADPH + H+ (R11765, EC 1.5.1.3). Catalysed by dihydrofolate reductase: WS105_0809.
* THF-polyglutamate <=> THF-polyglutamate. ATP + THF-polyglutamate(n) + L-Glutamate <=> ADP + Orthophosphate + THF-polyglutamate(n+1) (R04241, EC 6.3.2.17). Catalysed by dihydrofolate synthase / folylpolyglutamate synthase: WS105_0877, WS105_0992.

The pathway described above: Biosynthesis of cofactors - Weissella ceti WS105
KEGG pathway wci01240
Class: Pathway map

## Modules complete in this genome
* Adenine ribonucleotide biosynthesis, IMP => ADP,ATP (M00049)
* Pyrimidine ribonucleotide biosynthesis, UMP => UDP/UTP,CDP/CTP (M00052)
* C1-unit interconversion, prokaryotes (M00140)
* Coenzyme A biosynthesis, pantothenate => CoA (M00120)
